One subsystem of Path2Models BMID000000142183, a genome-scale metabolic model of Vibrio parahaemolyticus BB22OP: 26 reactions and 27 genes.
The model assigns no subsystems; reactions are grouped by the KEGG pathway of their KEGG reaction, so a group may be only a fragment of its pathway. Arrows are two-way because the pipeline did not curate directions.

- ATP + L-aspartate(1-) ⇌ 4-phosphonato-L-aspartic acid(2-) + ADP in the intracellular. ATP:L-aspartate 4-phosphotransferase (EC 2.7.2.4), encoded by VPBB_0472 or VPBB_1578 or VPBB_2371 or VPBB_2536 or VPBB_2621. KEGG R00480.
- H(+) + 4-phosphonato-L-aspartic acid(2-) + NADPH ⇌ L-aspartate 4-semialdehyde + NADP(+) + phosphate in the intracellular. L-Aspartate-4-semialdehyde:NADP+ oxidoreductase (phosphorylating) (EC 1.2.1.11), encoded by VPBB_1959 or VPBB_2011. KEGG R02291.
- H(+) + NADH(2-) + L-aspartate 4-semialdehyde ⇌ L-homoserine zwitterion + NAD(+) in the intracellular. L-Homoserine:NAD+ oxidoreductase (EC 1.1.1.3), encoded by VPBB_0472 or VPBB_2621. KEGG R01773.
- H(+) + L-aspartate 4-semialdehyde + NADPH ⇌ L-homoserine zwitterion + NADP(+) in the intracellular. L-homoserine:NADP+ oxidoreductase (EC 1.1.1.3), encoded by VPBB_0472 or VPBB_2621. KEGG R01775.
- CoA + O-succinyl-L-homoserinate(1-) ⇌ L-homoserine zwitterion + succinyl-CoA(5-) in the intracellular. Succinyl-CoA:L-homoserine O-succinyltransferase (EC 2.3.1.46), encoded by VPBB_1609. KEGG R01777.
- H(+) + NADH(2-) + 3-mercaptopyruvate ⇌ NAD(+) + 3-Mercaptolactate in the intracellular. 3-Mercaptolactate:NAD+ oxidoreductase (EC 1.1.1.27), encoded by VPBB_A0136. KEGG R03104.
- adenine + 5-S-methyl-5-thio-alpha-D-ribofuranose ⇌ 5'-S-methyl-5'-thioadenosine + H2O in the intracellular. Methylthioadenosine methylthioribohydrolase (EC 3.2.2.16, 3.2.2.9), encoded by VPBB_0458 or VPBB_A0993. KEGG R01401.
- H2O + L-cystathionine dizwitterion ⇌ homocysteine zwitterion + NH4(+) + pyruvate in the intracellular. L-cystathionine L-homocysteine-lyase (deaminating; pyruvate-forming) (EC 4.4.1.8), encoded by VPBB_1108. KEGG R01286.
- L-methionine zwitterion + (6S)-5,6,7,8-tetrahydrofolate ⇌ homocysteine zwitterion + 5-methyltetrahydrofolate(2-) in the intracellular. 5-Methyltetrahydrofolate:L-homocysteine S-methyltransferase (EC 2.1.1.13, 2.1.1.14), encoded by VPBB_2537 or VPBB_1813 or VPBB_1828. KEGG R00946.
- homocysteine zwitterion + 5-methyltetrahydropteroyltri-L-glutamate(4-) ⇌ tetrahydropteroyltri-L-glutamate(4-) + L-methionine zwitterion in the intracellular. 5-Methyltetrahydropteroyltri-L-glutamate:L-homocysteine S-methyltransferase (EC 2.1.1.14), encoded by VPBB_1813 or VPBB_1828 or VPBB_2537. KEGG R04405.
- 4-methylthio-2-oxobutanoate + L-glutamate ⇌ 2-oxoglutarate + L-methionine zwitterion in the intracellular. R07396 (EC 2.6.1.2, 2.6.1.42, 2.6.1.5, 2.6.1.57, 2.6.1.6, 2.6.1.73), encoded by VPBB_1741. KEGG R07396.
- H2O + ATP + L-methionine zwitterion ⇌ diphosphate(3-) + S-adenosyl-L-methionine + phosphate in the intracellular. ATP:L-methionine S-adenosyltransferase (EC 2.5.1.6), encoded by VPBB_2426. KEGG R00177.
- H(+) + a DNA 5-methylcytosine + S-adenosyl-L-homocysteine ⇌ DNA-Cytosines + S-adenosyl-L-methionine in the intracellular. S-Adenosyl-L-methionine:DNA (cytosine-5-)-methyltransferase (EC 2.1.1.37), encoded by VPBB_0181. KEGG R04858.
- H(+) + S-adenosyl-L-homocysteine + L-methionine zwitterion ⇌ homocysteine zwitterion + S-adenosyl-L-methionine in the intracellular. S-Adenosyl-L-methionine:L-homocysteine S-methyltransferase (EC 2.1.1.-, 2.1.1.10), encoded by VPBB_1813 or VPBB_1828 or VPBB_2537. KEGG R00650.
- homocysteine zwitterion + (S)-4,5-dihydroxypentane-2,3-dione ⇌ S-(5-deoxy-D-ribos-5-yl)-L-homocysteine zwitterion in the intracellular. S-(5-deoxy-D-ribos-5-yl)-L-homocysteine homocysteine-lyase [(4S)-4,5-dihydroxypentan-2,3-dione-forming] (EC 4.4.1.21), encoded by VPBB_2359. KEGG R01291.
- adenine + S-(5-deoxy-D-ribos-5-yl)-L-homocysteine zwitterion ⇌ S-adenosyl-L-homocysteine + H2O in the intracellular. S-Adenosyl-L-homocysteine homocysteinylribohydrolase (EC 3.2.2.9), encoded by VPBB_0458 or VPBB_A0993. KEGG R00194.
- O-acetyl-L-homoserine zwitterion + hydrogen sulfide ⇌ homocysteine zwitterion + acetate in the intracellular. O-acetyl-L-homoserine:hydrogen sulfide S-(3-amino-3-carboxypropyl)transferase (EC 2.5.1.49, 4.2.99.10, 4.2.99.8), encoded by VPBB_0600. KEGG R01287.
- acetate + L-cysteine zwitterion ⇌ O-acetyl-L-serine zwitterion + hydrogen sulfide in the intracellular. O3-acetyl-L-serine:hydrogen-sulfide 2-amino-2-carboxyethyltransferase (EC 2.5.1.47, 2.5.1.49, 2.5.1.65, 4.2.99.8), encoded by VPBB_0760 or VPBB_0903. KEGG R00897.
- CoA + O-acetyl-L-serine zwitterion ⇌ acetyl-CoA(4-) + L-serine in the intracellular. acetyl-CoA:L-serine O-acetyltransferase (EC 2.3.1.30), encoded by VPBB_2684. KEGG R00586.
- 2-aminoacrylic acid + H2O ⇌ L-serine in the intracellular. L-Serine hydro-lyase (EC 4.3.1.17), encoded by VPBB_1731 or VPBB_A0234. KEGG R00590.
- H2O + L-cysteine zwitterion ⇌ H(+) + NH4(+) + pyruvate + hydrogen sulfide in the intracellular. L-Cysteine hydrogen-sulfide-lyase (deaminating; pyruvate-forming) (EC 4.1.99.1, 4.4.1.1, 4.4.1.8), encoded by VPBB_1108. KEGG R00782.
- H2O + L-cystine zwitterion ⇌ NH4(+) + pyruvate + 3-disulfanyl-L-alanine zwitterion in the intracellular. L-Cystine L-Cysteine-lyase (deaminating) (EC 4.4.1.1, 4.4.1.8), encoded by VPBB_1108. KEGG R02408.
- H2O + dioxygen + L-methionine zwitterion ⇌ NH4(+) + hydrogen peroxide + 4-methylthio-2-oxobutanoate in the intracellular. L-Methionine:oxygen oxidoreductase (deaminating) (EC 1.4.3.2), encoded by VPBB_1741. KEGG R00648.
- pyruvate + trioxidosulfanidosulfate(1-) ⇌ 3-mercaptopyruvate + HSO(3)(-) in the intracellular. 3-Mercaptopyruvate:cyanide sulfurtransferase (EC 2.8.1.2), encoded by VPBB_1126 or VPBB_A1075. KEGG R03105.
- H(+) + thioredoxin + trioxidosulfanidosulfate(1-) + O-acetyl-L-homoserine zwitterion ⇌ homocysteine zwitterion + thioredoxin disulfide + acetate + HSO(3)(-) in the intracellular. O-acetyl-L-homoserine acetate-lyase (L-homocysteine forming) (EC 2.5.1.49), encoded by VPBB_0600. KEGG R02026.
- homocysteine zwitterion + betaine ⇌ N,N-dimethylglycine zwitterion + L-methionine zwitterion in the intracellular. Trimethylaminoacetate:L-homosysteine S-methyltransferase (EC 2.1.1.5), encoded by VPBB_1813 or VPBB_1828 or VPBB_2537. KEGG R02821.

Subsystem: Cysteine and methionine metabolism